One subsystem of Model Exported from COBRA Toolbox (davissineath/oncovirus-hpv), a genome-scale metabolic model of an organism or community that the file does not name: 259 reactions and 31 genes (part 1 of 2).
The model file names no subsystems; reactions are grouped by the subsystem or pathway that their identifiers have in BiGG, VMH, KEGG or MetaCyc, so a group may be only a fragment of its pathway.

1. Biosynthesis of steroids Enzyme catalyzed
   4alpha-methylzymosterol + S-adenosyl-L-homocysteine + H+ ⇌ S-adenosyl-L-methionine + zymosterol  (endoplasmic reticulum)

2. 5-glutamyl-10FTHF transport, mitochondrial
   10-formyltetrahydrofolate-[Glu](5) [mitochondrion] → 10-formyltetrahydrofolate-[Glu](5) [cytoplasm]

3. 6-glutamyl-10FTHF transport, mitochondrial
   10-formyltetrahydrofolate-[Glu](6) [mitochondrion] → 10-formyltetrahydrofolate-[Glu](6) [cytoplasm]

4. 7-glutamyl-10FTHF transport, mitochondrial
   10-formyltetrahydrofolate-[Glu](7) [mitochondrion] → 10-formyltetrahydrofolate-[Glu](7) [cytoplasm]

5. 10-Formyltetrahydrofolate mitochondrial transport via diffusion
   10-formyltetrahydrofolate(2-) [cytoplasm] ⇌ 10-formyltetrahydrofolate(2-) [mitochondrion]

6. 11-deoxycortisol intracellular transport
   11-deoxycortisol [cytoplasm] ⇌ 11-deoxycortisol [mitochondrion]

7. 11-deoxycorticosterone intracellular transport
   11-deoxycorticosterone [cytoplasm] ⇌ 11-deoxycorticosterone [mitochondrion]

8. 24,25-Dihydroxyvitamin D2 transport from mitochondria
   24R,25-Dihyoxyvitamin D2 [mitochondrion] → 24R,25-Dihyoxyvitamin D2 [cytoplasm]

9. 24,25-Dihydroxyvitamin D3 transport from mitochondria
   (24R)-24,25-dihydroxycalciol [mitochondrion] → (24R)-24,25-dihydroxycalciol [cytoplasm]

10. 25-hydroxyvitamin D2 transport from mitochondria
   25-Hydroxyvitamin D2 [mitochondrion] → 25-Hydroxyvitamin D2 [cytoplasm]

11. 25-hydroxyvitamin D3 transport from mitochondria
   calcidiol [mitochondrion] → calcidiol [cytoplasm]

12. 3-amino-isobutyrate transport, mitochondrial
   (S)-3-aminoisobutyric acid [mitochondrion] → (S)-3-aminoisobutyric acid [cytoplasm]

13. 3-methyl-2-oxobutanoate mitochondrial transport via proton symport
   3-methyl-2-oxobutanoate [cytoplasm] + H+ [cytoplasm] → 3-methyl-2-oxobutanoate [mitochondrion] + H+ [mitochondrion]

14. 3-Methyl-2-oxopentanoate mitochondrial transport via proton symport
   3-methyl-2-oxovalerate [cytoplasm] + H+ [cytoplasm] → 3-methyl-2-oxovalerate [mitochondrion] + H+ [mitochondrion]

15. 4-aminobutanoate mitochondrial transport via diffusion
   gamma-aminobutyric acid [cytoplasm] ⇌ gamma-aminobutyric acid [mitochondrion]

16. 4-methyl-2-oxopentanoate mitochondrial transport  via proton symport
   4-methyl-2-oxopentanoate [cytoplasm] + H+ [cytoplasm] → 4-methyl-2-oxopentanoate [mitochondrion] + H+ [mitochondrion]

17. 4-methylpentanal transport (mitochondria)
   4-methylpentanal [cytoplasm] ⇌ 4-methylpentanal [mitochondrion]

18. 5-glutamyl-THF transport,m mitochondrial
   pentaglutamyl folate (THF) [mitochondrion] → pentaglutamyl folate (THF) [cytoplasm]

19. 6-glutamyl-DHF transport,m mitochondrial
   hexaglutamyl folate (DHF) [mitochondrion] → hexaglutamyl folate (DHF) [cytoplasm]

20. 6-glutamyl-THF transport,m mitochondrial
   hexaglutamyl folate (THF) [mitochondrion] → hexaglutamyl folate (THF) [cytoplasm]

21. 7-glutamyl-DHF transport,m mitochondrial
   heptaglutamyl folate (DHF) [mitochondrion] → heptaglutamyl folate (DHF) [cytoplasm]

22. 7-glutamyl-THF transport,m mitochondrial
   heptaglutamyl folate (THF) [mitochondrion] → heptaglutamyl folate (THF) [cytoplasm]

23. Aminoacetone transport (mitochondrial)
   ammonioacetone [mitochondrion] → ammonioacetone [cytoplasm]

24. Acetoacetate mitochondrial transport via H+ symport
   acetoacetate [cytoplasm] + H+ [cytoplasm] → acetoacetate [mitochondrion] + H+ [mitochondrion]
   Genes: HGNC:10922

25. Active transport
   acetoacetate [cytoplasm] + pyruvate [mitochondrion] ⇌ acetoacetate [mitochondrion] + pyruvate [cytoplasm]

26. pyruvate mitochondrial transport via proton symport
   H+ [cytoplasm] + pyruvate [cytoplasm] → H+ [mitochondrion] + pyruvate [mitochondrion]
   Genes: HGNC:10922

27. acetaldehyde mitochondrial diffusion
   acetaldehyde [mitochondrion] ⇌ acetaldehyde [cytoplasm]

28. acetone mitochondrial transport via proton symport
   Acetone [cytoplasm] + H+ [cytoplasm] → Acetone [mitochondrion] + H+ [mitochondrion]
   Genes: HGNC:10922

29. Free diffusion
   Acetone [mitochondrion] ⇌ Acetone [extracellular space]

30. O-acetylcarnintine transport into mitochondria via diffusion
   O-acetyl-L-carnitine [cytoplasm] → O-acetyl-L-carnitine [mitochondrion]
   Genes: HGNC:1421

31. acetate mitochondrial transport via proton symport
   acetate [cytoplasm] + H+ [cytoplasm] ⇌ acetate [mitochondrion] + H+ [mitochondrion]

32. adenosine facilated transport in mitochondria
   adenosine [cytoplasm] ⇌ adenosine [mitochondrion]
   Genes: HGNC:11003

33. aldosterone intracellular transport
   aldosterone [cytoplasm] ⇌ aldosterone [mitochondrion]

34. S-Adenosyl-L-methionine reversible transport, mitochondrial
   S-adenosyl-L-homocysteine [mitochondrion] + S-adenosyl-L-methionine [cytoplasm] ⇌ S-adenosyl-L-homocysteine [cytoplasm] + S-adenosyl-L-methionine [mitochondrion]
   Genes: HGNC:20661

35. L-asparagine transport, mitochondrial
   L-asparagine [cytoplasm] → L-asparagine [mitochondrion]

36. Beta-alanine reversible mitochondrial transport (diffusion)
   beta-alanine [cytoplasm] ⇌ beta-alanine [mitochondrion]

37. (R)-3-Hydroxybutanoate mitochondrial transport via H+ symport
   (R)-3-hydroxybutyrate [cytoplasm] + H+ [cytoplasm] ⇌ (R)-3-hydroxybutyrate [mitochondrion] + H+ [mitochondrion]

38. Biotin reversible transport via proton symport, mitochondria
   biotinate [cytoplasm] + H+ [cytoplasm] ⇌ biotinate [mitochondrion] + H+ [mitochondrion]
   Genes: HGNC:10922

39. Butyrate mitochondrial transport via proton symport, reversible
   butyrate [cytoplasm] + H+ [cytoplasm] ⇌ butyrate [mitochondrion] + H+ [mitochondrion]
   Genes: HGNC:10922

40. Cob(II)alamine transport, mitochondrial
   cob(II)alamin [cytoplasm] → cob(II)alamin [mitochondrion]
   Genes: HGNC:18871

41. intracellular transport
   CDP-diacylglycerol(2-) [cytoplasm] ⇌ CDP-diacylglycerol(2-) [mitochondrion]

42. choline transport via diffusion (cytosol to mitochondria)
   choline [cytoplasm] ⇌ choline [mitochondrion]

43. cholesterol intracellular transport
   cholesterol [lysosome] ⇌ cholesterol [mitochondrion]
   Genes: HGNC:17579

44. cholesterol intracellular transport
   cholesterol [endoplasmic reticulum] ⇌ cholesterol [mitochondrion]

45. cholesterol intracellular transport
   cholesterol [cytoplasm] ⇌ cholesterol [mitochondrion]

46. CO2 transport (diffusion), mitochondrial
   CO2 [cytoplasm] ⇌ CO2 [mitochondrion]

47. cortisol intracellular transport
   cortisol [cytoplasm] ⇌ cortisol [mitochondrion]

48. corticosterone intracellular transport
   corticosterone [cytoplasm] ⇌ corticosterone [mitochondrion]

49. Cyanide transport via diffusion (mitochondrial)
   hydrogen cyanide [cytoplasm] ⇌ hydrogen cyanide [mitochondrion]

50. cytidine facilated transport in mitochondria
   cytidine [cytoplasm] ⇌ cytidine [mitochondrion]
   Genes: HGNC:11003

51. lipid, flip-flop intracellular transport
   all trans Decaprenyl diphosphate [cytoplasm] ⇌ all trans Decaprenyl diphosphate [mitochondrion]

52. deoyguanosine transport in mitochondria
   2'-deoxyguanosine [cytoplasm] ⇌ 2'-deoxyguanosine [mitochondrion]

53. dihydrofolate reversible mitochondrial transport
   dihydrofolate(2-) [cytoplasm] ⇌ dihydrofolate(2-) [mitochondrion]

54. D-lactate transport, mitochondrial
   H+ [cytoplasm] + (R)-lactate [cytoplasm] ⇌ H+ [mitochondrion] + (R)-lactate [mitochondrion]
   Genes: HGNC:10922

55. dimethylglycine transport via diffusion (cytosol to mitochondria)
   N,N-dimethylglycine [cytoplasm] ⇌ N,N-dimethylglycine [mitochondrion]

56. dATP transport via ATP antiport
   ATP(4-) [mitochondrion] + dATP(4-) [cytoplasm] → ATP(4-) [cytoplasm] + dATP(4-) [mitochondrion]
   Genes: HGNC:14409

57. phosphatidylcholine flippase
   ATP(4-) [cytoplasm] + H2O [cytoplasm] + phosphatidylcholine [mitochondrion] → ADP(3-) [cytoplasm] + H+ [cytoplasm] + phosphatidylcholine [cytoplasm] + phosphate [cytoplasm]
   Genes: HGNC:13542

58. ADP/ATP transporter, mitochondrial, EC 2.7.4.6
   ADP(3-) [cytoplasm] + ATP(4-) [mitochondrion] → ADP(3-) [mitochondrion] + ATP(4-) [cytoplasm]
   Genes: HGNC:10990 or HGNC:10991 or HGNC:10992

59. dADP transport via ADP antiport
   ADP(3-) [mitochondrion] + dADP(3-) [cytoplasm] → ADP(3-) [cytoplasm] + dADP(3-) [mitochondrion]
   Genes: HGNC:14409

60. dCDP transport via dADP antiport
   dADP(3-) [mitochondrion] + dCDP(3-) [cytoplasm] → dADP(3-) [cytoplasm] + dCDP(3-) [mitochondrion]

61. dADP transport via ATP antiport
   ATP(4-) [mitochondrion] + dADP(3-) [cytoplasm] → ATP(4-) [cytoplasm] + dADP(3-) [mitochondrion]
   Genes: HGNC:14409

62. phosphatidylethanolamine flippase
   ATP(4-) [cytoplasm] + H2O [cytoplasm] + phosphatidylethanolamine [cytoplasm] → ADP(3-) [cytoplasm] + H+ [cytoplasm] + phosphatidylethanolamine [mitochondrion] + phosphate [cytoplasm]
   Genes: HGNC:13531 or HGNC:13542

63. phosphatidylethanolamine scramblase
   phosphatidylethanolamine [cytoplasm] ⇌ phosphatidylethanolamine [mitochondrion]

64. phosphatidylserine flippase
   ATP(4-) [cytoplasm] + H2O [cytoplasm] + phosphatidyl-L-serine(1-) [cytoplasm] → ADP(3-) [cytoplasm] + H+ [cytoplasm] + phosphate [cytoplasm] + phosphatidyl-L-serine(1-) [mitochondrion]
   Genes: HGNC:13531 or HGNC:13542

65. dGDP transport via dADP antiport
   dADP(3-) [mitochondrion] + dGDP(2-) [cytoplasm] → dADP(3-) [cytoplasm] + dGDP(2-) [mitochondrion]

66. dADP transport via dUDP antiport
   dADP(3-) [cytoplasm] + dUDP(3-) [mitochondrion] → dADP(3-) [mitochondrion] + dUDP(3-) [cytoplasm]
   Genes: HGNC:14409

67. dUTP transport via dADP antiport
   dADP(3-) [mitochondrion] + dUTP [cytoplasm] → dADP(3-) [cytoplasm] + dUTP [mitochondrion]
   Genes: HGNC:14409

68. dADP transport via dTDP antiport
   dADP(3-) [cytoplasm] + dTDP(3-) [mitochondrion] → dADP(3-) [mitochondrion] + dTDP(3-) [cytoplasm]
   Genes: HGNC:14409

69. dTTP transport via dADP antiport
   dADP(3-) [mitochondrion] + dTTP(4-) [cytoplasm] → dADP(3-) [cytoplasm] + dTTP(4-) [mitochondrion]
   Genes: HGNC:14409

70. dCTP transport via dADP antiport
   dADP(3-) [mitochondrion] + dCTP [cytoplasm] → dADP(3-) [cytoplasm] + dCTP [mitochondrion]
   Genes: HGNC:14409

71. dGTP transport via dADP antiport
   dADP(3-) [mitochondrion] + dGTP [cytoplasm] → dADP(3-) [cytoplasm] + dGTP [mitochondrion]
   Genes: HGNC:14409

72. dATP transport via dADP antiport
   dADP(3-) [mitochondrion] + dATP(4-) [cytoplasm] → dADP(3-) [cytoplasm] + dATP(4-) [mitochondrion]
   Genes: HGNC:14409

73. dTDP transport via ATP antiport
   ATP(4-) [mitochondrion] + dTDP(3-) [cytoplasm] → ATP(4-) [cytoplasm] + dTDP(3-) [mitochondrion]
   Genes: HGNC:14409

74. dCDP transport via dTDP antiport
   dCDP(3-) [cytoplasm] + dTDP(3-) [mitochondrion] → dCDP(3-) [mitochondrion] + dTDP(3-) [cytoplasm]

75. dGDP transport via dCDP antiport
   dCDP(3-) [mitochondrion] + dGDP(2-) [cytoplasm] → dCDP(3-) [cytoplasm] + dGDP(2-) [mitochondrion]

76. dCDP transport via dUDP antiport
   dCDP(3-) [cytoplasm] + dUDP(3-) [mitochondrion] → dCDP(3-) [mitochondrion] + dUDP(3-) [cytoplasm]

77. dATP transport via dCDP antiport
   dATP(4-) [cytoplasm] + dCDP(3-) [mitochondrion] → dATP(4-) [mitochondrion] + dCDP(3-) [cytoplasm]
   Genes: HGNC:14409

78. dCDP transport via ADP antiport
   ADP(3-) [mitochondrion] + dCDP(3-) [cytoplasm] → ADP(3-) [cytoplasm] + dCDP(3-) [mitochondrion]
   Genes: HGNC:14409

79. dUTP transport via dCDP antiport
   dCDP(3-) [mitochondrion] + dUTP [cytoplasm] → dCDP(3-) [cytoplasm] + dUTP [mitochondrion]
   Genes: HGNC:14409

80. dCDP transport via ATP antiport
   ATP(4-) [mitochondrion] + dCDP(3-) [cytoplasm] → ATP(4-) [cytoplasm] + dCDP(3-) [mitochondrion]
   Genes: HGNC:14409

81. dTTP transport via dCDP antiport
   dCDP(3-) [mitochondrion] + dTTP(4-) [cytoplasm] → dCDP(3-) [cytoplasm] + dTTP(4-) [mitochondrion]
   Genes: HGNC:14409

82. dCTP transport via dCDP antiport
   dCDP(3-) [mitochondrion] + dCTP [cytoplasm] → dCDP(3-) [cytoplasm] + dCTP [mitochondrion]
   Genes: HGNC:14409

83. dGTP transport via dCDP antiport
   dCDP(3-) [mitochondrion] + dGTP [cytoplasm] → dCDP(3-) [cytoplasm] + dGTP [mitochondrion]
   Genes: HGNC:14409

84. dUDP transport via ADP antiport
   ADP(3-) [mitochondrion] + dUDP(3-) [cytoplasm] → ADP(3-) [cytoplasm] + dUDP(3-) [mitochondrion]
   Genes: HGNC:14409

85. dTDP transport via dUDP antiport
   dTDP(3-) [cytoplasm] + dUDP(3-) [mitochondrion] → dTDP(3-) [mitochondrion] + dUDP(3-) [cytoplasm]

86. dGDP transport via dTDP antiport
   dGDP(2-) [cytoplasm] + dTDP(3-) [mitochondrion] → dGDP(2-) [mitochondrion] + dTDP(3-) [cytoplasm]

87. dUTP transport via dGDP antiport
   dGDP(2-) [mitochondrion] + dUTP [cytoplasm] → dGDP(2-) [cytoplasm] + dUTP [mitochondrion]
   Genes: HGNC:14409

88. dGDP transport via ATP antiport
   ATP(4-) [mitochondrion] + dGDP(2-) [cytoplasm] → ATP(4-) [cytoplasm] + dGDP(2-) [mitochondrion]
   Genes: HGNC:14409

89. dTTP transport via dGDP antiport
   dGDP(2-) [mitochondrion] + dTTP(4-) [cytoplasm] → dGDP(2-) [cytoplasm] + dTTP(4-) [mitochondrion]
   Genes: HGNC:14409

90. dGDP transport via dUDP antiport
   dGDP(2-) [cytoplasm] + dUDP(3-) [mitochondrion] → dGDP(2-) [mitochondrion] + dUDP(3-) [cytoplasm]

91. dCTP transport via dGDP antiport
   dCTP [cytoplasm] + dGDP(2-) [mitochondrion] → dCTP [mitochondrion] + dGDP(2-) [cytoplasm]
   Genes: HGNC:14409

92. Mitochondrial Carrier (MC) TCDB:2.A.29.16.1
   ADP(3-) [mitochondrion] + dGDP(2-) [cytoplasm] → ADP(3-) [cytoplasm] + dGDP(2-) [mitochondrion]
   Genes: HGNC:14409

93. dGTP transport via dGDP antiport
   dGDP(2-) [mitochondrion] + dGTP [cytoplasm] → dGDP(2-) [cytoplasm] + dGTP [mitochondrion]
   Genes: HGNC:14409

94. dATP transport via dGDP antiport
   dATP(4-) [cytoplasm] + dGDP(2-) [mitochondrion] → dATP(4-) [mitochondrion] + dGDP(2-) [cytoplasm]
   Genes: HGNC:14409

95. dUDP transport via ATP antiport
   ATP(4-) [mitochondrion] + dUDP(3-) [cytoplasm] → ATP(4-) [cytoplasm] + dUDP(3-) [mitochondrion]
   Genes: HGNC:14409

96. dUTP transport via dUDP antiport
   dUDP(3-) [mitochondrion] + dUTP [cytoplasm] → dUDP(3-) [cytoplasm] + dUTP [mitochondrion]
   Genes: HGNC:14409

97. dTTP transport via dUDP antiport
   dTTP(4-) [cytoplasm] + dUDP(3-) [mitochondrion] → dTTP(4-) [mitochondrion] + dUDP(3-) [cytoplasm]
   Genes: HGNC:14409

98. dATP transport via dUDP antiport
   dATP(4-) [cytoplasm] + dUDP(3-) [mitochondrion] → dATP(4-) [mitochondrion] + dUDP(3-) [cytoplasm]
   Genes: HGNC:14409

99. dCTP transport via dUDP antiport
   dCTP [cytoplasm] + dUDP(3-) [mitochondrion] → dCTP [mitochondrion] + dUDP(3-) [cytoplasm]
   Genes: HGNC:14409

100. dGTP transport via dUDP antiport
   dGTP [cytoplasm] + dUDP(3-) [mitochondrion] → dGTP [mitochondrion] + dUDP(3-) [cytoplasm]
   Genes: HGNC:14409

101. dTDP transport via ADP antiport
   ADP(3-) [mitochondrion] + dTDP(3-) [cytoplasm] → ADP(3-) [cytoplasm] + dTDP(3-) [mitochondrion]
   Genes: HGNC:14409

102. dUTP transport via dTDP antiport
   dTDP(3-) [mitochondrion] + dUTP [cytoplasm] → dTDP(3-) [cytoplasm] + dUTP [mitochondrion]
   Genes: HGNC:14409

103. dTTP transport via dTDP antiport
   dTDP(3-) [mitochondrion] + dTTP(4-) [cytoplasm] → dTDP(3-) [cytoplasm] + dTTP(4-) [mitochondrion]
   Genes: HGNC:14409

104. dATP transport via dTDP antiport
   dATP(4-) [cytoplasm] + dTDP(3-) [mitochondrion] → dATP(4-) [mitochondrion] + dTDP(3-) [cytoplasm]
   Genes: HGNC:14409

105. dGTP transport via dTDP antiport
   dGTP [cytoplasm] + dTDP(3-) [mitochondrion] → dGTP [mitochondrion] + dTDP(3-) [cytoplasm]
   Genes: HGNC:14409

106. dATP transport via ADP antiport
   ADP(3-) [mitochondrion] + dATP(4-) [cytoplasm] → ADP(3-) [cytoplasm] + dATP(4-) [mitochondrion]
   Genes: HGNC:14409

107. dUTP transport via ADP antiport
   ADP(3-) [mitochondrion] + dUTP [cytoplasm] → ADP(3-) [cytoplasm] + dUTP [mitochondrion]
   Genes: HGNC:14409

108. dTTP transport via ADP antiport
   ADP(3-) [mitochondrion] + dTTP(4-) [cytoplasm] → ADP(3-) [cytoplasm] + dTTP(4-) [mitochondrion]
   Genes: HGNC:14409

109. dCTP transport via ADP antiport
   ADP(3-) [mitochondrion] + dCTP [cytoplasm] → ADP(3-) [cytoplasm] + dCTP [mitochondrion]
   Genes: HGNC:14409

110. dGTP transport via ADP antiport
   ADP(3-) [mitochondrion] + dGTP [cytoplasm] → ADP(3-) [cytoplasm] + dGTP [mitochondrion]
   Genes: HGNC:14409

111. dUTP transport via ATP antiport
   ATP(4-) [mitochondrion] + dUTP [cytoplasm] → ATP(4-) [cytoplasm] + dUTP [mitochondrion]
   Genes: HGNC:14409

112. dTTP transport via ATP antiport
   ATP(4-) [mitochondrion] + dTTP(4-) [cytoplasm] → ATP(4-) [cytoplasm] + dTTP(4-) [mitochondrion]
   Genes: HGNC:14409

113. dCTP transport via ATP antiport
   ATP(4-) [mitochondrion] + dCTP [cytoplasm] → ATP(4-) [cytoplasm] + dCTP [mitochondrion]
   Genes: HGNC:14409

114. dGTP transport via ATP antiport
   ATP(4-) [mitochondrion] + dGTP [cytoplasm] → ATP(4-) [cytoplasm] + dGTP [mitochondrion]
   Genes: HGNC:14409

115. formaldehyde transport via diffusion (mitochondrial)
   formaldehyde [mitochondrion] ⇌ formaldehyde [cytoplasm]

116. iron (II) transport
   iron(2+) [cytoplasm] + H+ [cytoplasm] → iron(2+) [mitochondrion] + H+ [mitochondrion]

117. Fumarate:sulfite antiport, mitochondrial
   fumarate(2-) [cytoplasm] + hydrogensulfite [mitochondrion] ⇌ fumarate(2-) [mitochondrion] + hydrogensulfite [cytoplasm]
   Genes: HGNC:10980

118. Fumarate:sulfate antiport, mitochondrial
   fumarate(2-) [cytoplasm] + sulfate [mitochondrion] ⇌ fumarate(2-) [mitochondrion] + sulfate [cytoplasm]
   Genes: HGNC:10980

119. fumarate transport, mitochondrial
   fumarate(2-) [cytoplasm] + phosphate [mitochondrion] ⇌ fumarate(2-) [mitochondrion] + phosphate [cytoplasm]
   Genes: HGNC:10980

120. Fumarate:thiosulfate antiport, mitochondrial
   fumarate(2-) [cytoplasm] + thiosulfate(2-) [mitochondrion] ⇌ fumarate(2-) [mitochondrion] + thiosulfate(2-) [cytoplasm]
   Genes: HGNC:10980

121. Mitochondrial Carrier (MC) TCDB:2.A.29.2.2
   fumarate(2-) [cytoplasm] + (S)-malate(2-) [mitochondrion] ⇌ fumarate(2-) [mitochondrion] + (S)-malate(2-) [cytoplasm]

122. alpha-ketoglutarate/malate transporter
   2-oxoglutarate(2-) [mitochondrion] + (S)-malate(2-) [cytoplasm] ⇌ 2-oxoglutarate(2-) [cytoplasm] + (S)-malate(2-) [mitochondrion]
   Genes: HGNC:10980 or HGNC:10981

123. Mitochondrial Carrier (MC) TCDB:2.A.29.2.2
   2-oxoglutarate(2-) [cytoplasm] + succinate(2-) [mitochondrion] ⇌ 2-oxoglutarate(2-) [mitochondrion] + succinate(2-) [cytoplasm]

124. Mitochondrial Carrier (MC) TCDB:2.A.29.7.2
   cis-aconitate(3-) [mitochondrion] + 2-oxoglutarate(2-) [cytoplasm] ⇌ cis-aconitate(3-) [cytoplasm] + 2-oxoglutarate(2-) [mitochondrion]
   Genes: HGNC:10979

125. Mitochondrial Carrier (MC) TCDB:2.A.29.7.2
   cis-aconitate(3-) [cytoplasm] + citrate(3-) [mitochondrion] ⇌ cis-aconitate(3-) [mitochondrion] + citrate(3-) [cytoplasm]
   Genes: HGNC:10979

126. Mitochondrial Carrier (MC) TCDB:2.A.29.7.2
   cis-aconitate(3-) [cytoplasm] + isocitrate(3-) [mitochondrion] ⇌ cis-aconitate(3-) [mitochondrion] + isocitrate(3-) [cytoplasm]
   Genes: HGNC:10979

127. Mitochondrial Carrier (MC) TCDB:2.A.29.7.2
   cis-aconitate(3-) [mitochondrion] + succinate(2-) [cytoplasm] ⇌ cis-aconitate(3-) [cytoplasm] + succinate(2-) [mitochondrion]
   Genes: HGNC:10979

128. Mitochondrial Carrier (MC) TCDB:2.A.29.7.2
   cis-aconitate(3-) [mitochondrion] + (S)-malate(2-) [cytoplasm] ⇌ cis-aconitate(3-) [cytoplasm] + (S)-malate(2-) [mitochondrion]
   Genes: HGNC:10979

129. Mitochondrial Carrier (MC) TCDB:2.A.29.7.2
   cis-aconitate(3-) [mitochondrion] + oxalate(2-) [cytoplasm] ⇌ cis-aconitate(3-) [cytoplasm] + oxalate(2-) [mitochondrion]
   Genes: HGNC:10979

130. Mitochondrial Carrier (MC) TCDB:2.A.29.7.2
   cis-aconitate(3-) [cytoplasm] + 2-oxoglutarate(2-) [mitochondrion] + H+ [cytoplasm] → cis-aconitate(3-) [mitochondrion] + 2-oxoglutarate(2-) [cytoplasm] + H+ [mitochondrion]
   Genes: HGNC:10979

131. Mitochondrial Carrier (MC) TCDB:2.A.29.7.2
   cis-aconitate(3-) [mitochondrion] + phosphoenolpyruvate [cytoplasm] → cis-aconitate(3-) [cytoplasm] + phosphoenolpyruvate [mitochondrion]
   Genes: HGNC:10979

132. Mitochondrial Carrier (MC) TCDB:2.A.29.7.2
   cis-aconitate(3-) [cytoplasm] + H+ [cytoplasm] + succinate(2-) [mitochondrion] → cis-aconitate(3-) [mitochondrion] + H+ [mitochondrion] + succinate(2-) [cytoplasm]
   Genes: HGNC:10979

133. Mitochondrial Carrier (MC) TCDB:2.A.29.2.2
   sulfate [mitochondrion] + succinate(2-) [cytoplasm] ⇌ sulfate [cytoplasm] + succinate(2-) [mitochondrion]
   Genes: HGNC:10980

134. Malate:sulfate antiport, mitochondrial
   (S)-malate(2-) [cytoplasm] + sulfate [mitochondrion] ⇌ (S)-malate(2-) [mitochondrion] + sulfate [cytoplasm]
   Genes: HGNC:10980

Subsystem: Transport, Mitochondrial